# Cardiolipin Biosynthesis CL(16:0/18:0/18:4(6Z,9Z,12Z,15Z)/18:2(9Z,12Z)) (PW323954)

Organism: Mus musculus
Category: Metabolic
Propagated by homology from PW239845

## Description
Cardiolipin (CL) is an important component of the inner mitochondrial membrane where it constitutes about 20% of the total lipid composition. It is essential for the optimal function of numerous enzymes that are involved in mitochondrial energy metabolism (Wikipedia). Cardiolipin biosynthesis occurs mainly in the mitochondria, but there also exists an alternative synthesis route for CDP-diacylglycerol that takes place in the endoplasmic reticulum. This second route may supplement this pathway. All membrane-localized enzymes are coloured dark green in the image. First, dihydroxyacetone phosphate (or glycerone phosphate) from glycolysis is used by the cytosolic enzyme glycerol-3-phosphate dehydrogenase [NAD(+)] to synthesize sn-glycerol 3-phosphate. Second, the mitochondrial outer membrane enzyme glycerol-3-phosphate acyltransferase esterifies an acyl-group to the sn-1 position of sn-glycerol 3-phosphate to form 1-acyl-sn-glycerol 3-phosphate (lysophosphatidic acid or LPA). Third, the enzyme 1-acyl-sn-glycerol-3-phosphate acyltransferase converts LPA into phosphatidic acid (PA or 1,2-diacyl-sn-glycerol 3-phosphate) by esterifying an acyl-group to the sn-2 position of the glycerol backbone. PA is then transferred to the inner mitochondrial membrane to continue cardiolipin synthesis. Fourth, magnesium-dependent phosphatidate cytidylyltransferase catalyzes the conversion of PA into CDP-diacylglycerol. Fifth, CDP-diacylglycerol--glycerol-3-phosphate 3-phosphatidyltransferase synthesizes phosphatidylglycerophosphate (PGP). Sixth, phosphatidylglycerophosphatase and protein-tyrosine phosphatase dephosphorylates PGP to form phosphatidylglycerol (PG). Last, cardiolipin synthase catalyzes the synthesis of cardiolipin by transferring a phosphatidyl group from a second CDP-diacylglycerol to PG. It requires a divalent metal cation cofactor.

## Reactions among these elements
1. Dihydroxyacetone phosphate + NADH => Glycerol 3-phosphate + NAD; enzyme: Glycerol-3-phosphate dehydrogenase [NAD(+)], cytoplasmic (Gpd1)
2. LysoPA(16:0/0:0) + Stearoyl-CoA => PA(16:0/18:0) + Coenzyme A; enzyme: 1-Acyl-sn-glycerol-3-phosphate acyltransferase epsilon (Agpat5)
3. Cytidine triphosphate + PA(16:0/18:0) => Pyrophosphate + CDP-DG(16:0/18:0); enzyme: Phosphatidate cytidylyltransferase 2 (Cds2)
4. CDP-DG(16:0/18:0) + Glycerol 3-phosphate => PGP(16:0/18:0) + Cytidine monophosphate; enzyme: CDP-diacylglycerol--glycerol-3-phosphate 3-phosphatidyltransferase, mitochondrial (Pgs1)

## Proteins
Glycerol-3-phosphate dehydrogenase [NAD(+)], cytoplasmic (Gpd1, P13707); Glycerol-3-phosphate dehydrogenase [NAD(+)], cytoplasmic (Gpd1, Q5DTS5); 1-Acyl-sn-glycerol-3-phosphate acyltransferase epsilon (Agpat5, Q9D1E8); 1-acyl-sn-glycerol-3-phosphate acyltransferase epsilon (Agpat5, Q8CGN6); Phosphatidate cytidylyltransferase 2 (Cds2, Q99L43); Phosphatidate cytidylyltransferase 2 (Cds2, Q6NSU1); CDP-diacylglycerol--glycerol-3-phosphate 3-phosphatidyltransferase, mitochondrial (Pgs1, Q8BHF7); CDP-diacylglycerol--glycerol-3-phosphate 3-phosphatidyltransferase, mitochondrial (Pgs1, Q8R4R7); Phosphatidylglycerophosphatase and protein-tyrosine phosphatase 1 (Ptpmt1, Q66GT5); Phosphatidylglycerophosphatase and protein-tyrosine phosphatase 1 (Ptpmt1, Q9D622); Glycerol-3-phosphate acyltransferase; Cardiolipin synthase

## Genes in the diagram
Gpam, Crls1

## Metabolites
CDP-DG(16:0/18:0); Coenzyme A; Cytidine monophosphate; Cytidine triphosphate; Dihydroxyacetone phosphate; Glycerol 3-phosphate; Hydrogen Ion; LysoPA(16:0/0:0); NAD; NADH; PA(16:0/18:0); PG(16:0/16:0); PGP(16:0/18:0); Phosphate; Pyrophosphate; Stearoyl-CoA; Water